# Cardiolipin Biosynthesis CL(16:0/16:0/i-16:0/a-25:0) (SMP0223525)

Organism: Homo sapiens
Category: Metabolite Pathway / Metabolic

## Description
Cardiolipin (CL) is an important component of the inner mitochondrial membrane where it constitutes about 20% of the total lipid composition. It is essential for the optimal function of numerous enzymes that are involved in mitochondrial energy metabolism (Wikipedia). Cardiolipin biosynthesis occurs mainly in the mitochondria, but there also exists an alternative synthesis route for CDP-diacylglycerol that takes place in the endoplasmic reticulum. This second route may supplement this pathway. All membrane-localized enzymes are coloured dark green in the image. First, dihydroxyacetone phosphate (or glycerone phosphate) from glycolysis is used by the cytosolic enzyme glycerol-3-phosphate dehydrogenase [NAD(+)] to synthesize sn-glycerol 3-phosphate. Second, the mitochondrial outer membrane enzyme glycerol-3-phosphate acyltransferase esterifies an acyl-group to the sn-1 position of sn-glycerol 3-phosphate to form 1-acyl-sn-glycerol 3-phosphate (lysophosphatidic acid or LPA). Third, the enzyme 1-acyl-sn-glycerol-3-phosphate acyltransferase converts LPA into phosphatidic acid (PA or 1,2-diacyl-sn-glycerol 3-phosphate) by esterifying an acyl-group to the sn-2 position of the glycerol backbone. PA is then transferred to the inner mitochondrial membrane to continue cardiolipin synthesis. Fourth, magnesium-dependent phosphatidate cytidylyltransferase catalyzes the conversion of PA into CDP-diacylglycerol. Fifth, CDP-diacylglycerol--glycerol-3-phosphate 3-phosphatidyltransferase synthesizes phosphatidylglycerophosphate (PGP). Sixth, phosphatidylglycerophosphatase and protein-tyrosine phosphatase dephosphorylates PGP to form phosphatidylglycerol (PG). Last, cardiolipin synthase catalyzes the synthesis of cardiolipin by transferring a phosphatidyl group from a second CDP-diacylglycerol to PG. It requires a divalent metal cation cofactor.

## Proteins
Glycerol-3-phosphate dehydrogenase [NAD(+)], cytoplasmic (GPD1, P21695); 1-Acyl-sn-glycerol-3-phosphate acyltransferase epsilon (AGPAT5, Q9NUQ2); Phosphatidate cytidylyltransferase 2 (CDS2, O95674); CDP-diacylglycerol--glycerol-3-phosphate 3-phosphatidyltransferase, mitochondrial (PGS1, Q32NB8); Phosphatidylglycerophosphatase and protein-tyrosine phosphatase 1 (PTPMT1, Q8WUK0); Cardiolipin synthase (CRLS1, Q9UJA2); Glycerol-3-phosphate acyltransferase

## Genes in the diagram
GPAM

## Metabolites
CDP-DG(14:0/14:0); CDP-DG(16:0/14:0); Coenzyme A; Cytidine monophosphate; Cytidine triphosphate; Dihydroxyacetone phosphate; Glycerol 3-phosphate; Hydrogen Ion; LysoPA(16:0/0:0); NAD; NADH; Oleoyl-CoA; PA(16:0/14:0); PG(16:0/16:0); PGP(16:0/14:0); Phosphate; Pyrophosphate; Tetradecanoyl-CoA ; Water

## Reactions among these elements
1. Dihydroxyacetone phosphate + NADH => Glycerol 3-phosphate + NAD; enzyme: Glycerol-3-phosphate dehydrogenase [NAD(+)], cytoplasmic (GPD1)

## References
PMID 16678169, PMID 21173190, PMID 22409430, PMID 18238778, PMID 16460752, PMID 24549054, PMID 7772607, PMID 14702039, PMID 17974005